L-glutamate degradation XI (reductive Stickland reaction) in an organism or community that the file does not name
Subsystem of Andres (Talon-Jost/SynCom), a genome-scale metabolic model of an organism or community that the file does not name. It holds 10 reactions and 11 genes.

reaction | equation | compartment | EC | gene rule | PMID
L-Glutamate:NAD+ oxidoreductase (deaminating) | H2O + NAD + L-Glutamate <=> H+ + NH3 + NADH + 2-Oxoglutarate | cytosol | 1.4.1.3 | gnl_DSMZ_unitig_0_quiver_consensus_6095055_6093730 | -
(S)-alpha-hydroxyglutarate dehydrogenase | NAD + (S)-2-Hydroxyglutarate <=> H+ + NADH + 2-Oxoglutarate | cytosol | 1.1.1.399 | gnl_DSMZ_unitig_0_quiver_consensus_6680149_6681375 | -
rxn11732 | NAD + 2-Hydroxyglutarate <=> H+ + NADH + 2-Oxoglutarate | cytosol | 1.1.1.399 | gnl_DSMZ_unitig_0_quiver_consensus_6680149_6681375 | -
KETOGLUTREDUCT-RXN | NAD + (R)-2-Hydroxyglutarate <=> H+ + NADH + 2-Oxoglutarate | cytosol | 1.1.1.399 | gnl_DSMZ_unitig_0_quiver_consensus_6680149_6681375 | -
Butyryl-CoA dehydrogenase (Etf complex) | 2 NADH + Crotonyl-CoA + 2 Oxidizedferredoxin => 2 NAD + Butyryl-CoA + 2 Reducedferredoxin | cytosol | 1.3.1.109 | gnl_DSMZ_unitig_0_quiver_consensus_137415_138575 or gnl_DSMZ_unitig_0_quiver_consensus_2086457_2087578 or gnl_DSMZ_unitig_0_quiver_consensus_2865236_2866366 or gnl_DSMZ_unitig_0_quiver_consensus_3615230_3616357 or gnl_DSMZ_unitig_0_quiver_consensus_3619366_3618242 or gnl_DSMZ_unitig_0_quiver_consensus_4565487_4566638 or gnl_DSMZ_unitig_0_quiver_consensus_4840136_4841269 or gnl_DSMZ_unitig_0_quiver_consensus_5853284_5852160 | -
Butanoyl-CoA:acetate CoA-transferase | Acetate + Butyryl-CoA <=> Acetyl-CoA + Butyrate | cytosol | 2.8.3.1, 2.8.3.8 | gnl_DSMZ_unitig_0_quiver_consensus_2323142_2322462 | -
Acetoacetyl-CoA:acetate CoA-transferase | Acetate + Acetoacetyl-CoA <=> Acetyl-CoA + Acetoacetate | cytosol | 2.8.3.1, 2.8.3.8 | gnl_DSMZ_unitig_0_quiver_consensus_2323142_2322462 | -
3-hydroxy-5-oxohexanoyl-CoA:acetate CoA-transferase | H+ + Acetyl-CoA + 3-Hydroxy-5-oxohexanoate <=> Acetate + 3-Hydroxy-5-oxohexanoyl-CoA | cytosol | 2.8.3.1, 2.8.3.8 | gnl_DSMZ_unitig_0_quiver_consensus_2323142_2322462 | -
Acyl-CoA:acetate CoA-transferase | Acetate + Acyl-CoA => H+ + Acetyl-CoA + Alkanate | cytosol | 2.8.3.1, 2.8.3.8 | gnl_DSMZ_unitig_0_quiver_consensus_2323142_2322462 | -
Acetyl-CoA:hexanoate-CoA transferase | Acetyl-CoA + Hexanoate <=> Acetate + Hexanoyl-CoA | cytosol | 2.8.3.1, 2.8.3.8 | gnl_DSMZ_unitig_0_quiver_consensus_2323142_2322462 | -